Biosynthesis of unsaturated fatty acids in Borrelia duttonii (strain Ly)
Subsystem of Path2Models BMID000000141593, a genome-scale metabolic model of Borrelia duttonii (strain Ly). It holds 1 reaction and 2 genes.
The model assigns no subsystems; reactions are grouped by the KEGG pathway of their KEGG reaction, so a group may be only a fragment of its pathway. Arrows are two-way because the pipeline did not curate directions.

1. Palmitoyl-CoA hydrolase (MNXR1988_i), EC 3.1.2.2, 3.1.2.22
   H2O + palmitoyl-CoA <=> H(+) + palmitate + CoA  (intracellular)
   Genes: BDU_141 or BDU_594